Glycolysis and Gluconeogenesis in Bdellovibrio bacteriovorus HD100
Subsystem of Bdellovibrio bacteriovorus HD100 SEED model (ModelSEED/ProjectNotebooks), a genome-scale metabolic model of Bdellovibrio bacteriovorus HD100. It holds 5 reactions and 5 genes.

- NAD + Phosphate + Glyceraldehyde3-phosphate <=> NADH + 1,3-Bisphospho-D-glycerate in the cytosol. D-Glyceraldehyde-3-phosphate:NAD+ oxidoreductase(phosphorylating) (EC 1.2.1.12), encoded by peg.955.
- ATP + H+ + 3-Phosphoglycerate <=> ADP + 1,3-Bisphospho-D-glycerate in the cytosol. ATP:3-phospho-D-glycerate 1-phosphotransferase (EC 2.7.2.3), encoded by peg.956.
- 2-Phospho-D-glycerate <=> 3-Phosphoglycerate in the cytosol. 2-Phospho-D-glycerate 2,3-phosphomutase (EC 5.4.2.1), encoded by peg.2496.
- 2-Phospho-D-glycerate <=> H2O + Phosphoenolpyruvate in the cytosol. 2-Phospho-D-glycerate hydro-lyase (EC 4.2.1.11), encoded by peg.722.
- H2O + D-fructose-1,6-bisphosphate => Phosphate + H+ + D-fructose-6-phosphate in the cytosol. D-Fructose-1,6-bisphosphate 1-phosphohydrolase (EC 3.1.3.11), encoded by peg.1748.